AGORA2 Escherichia coli KTE36: O-glycan degradation
Organism: Escherichia coli KTE36
5 reactions and 2 genes.

reaction | equation | compartment | EC | gene rule | PMID
GD1b synthase | CMP-N-acetyl-beta-neuraminate(2-) + ganglioside GM1 ⇌ CMP + GD1b + proton | cytosol | - | WG3_RS15770 | -
GD2 synthase | N-Acetyl-D-galactosaminyl-1,4-beta-N-acetylneuraminyl-2,3-alpha-D- galactosyl-1,4-beta-D-glucosylceramide + CMP-N-acetyl-beta-neuraminate(2-) ⇌ CMP + GD2 + proton | cytosol | - | WG3_RS15770 | -
GQ1 synthase | CMP-N-acetyl-beta-neuraminate(2-) + GT1a ⇌ CMP + GQ1 + proton | cytosol | - | WG3_RS15770 | -
GT1b synthase | CMP-N-acetyl-beta-neuraminate(2-) + N-acetylneuraminosyl-D-galactosyl-N-acetyl-D-galactosaminyl-(N-acetylneuraminosyl)-D-galactosyl-D-glucosylceramide dianion ⇌ CMP + GT1b + proton | cytosol | - | WG3_RS15770 | -
Sialidase, Cytosol (Neu2) | GT1b + Water → N-acetylneuraminate + GD1b | cytosol | - | WP_000871499.1 | -

Genes: WG3_RS15770, WP_000871499.1